Pathway: Carbon fixation pathways in prokaryotes - Mesorhizobium sp. AR10
KEGG pathway mesu00720
Organism: Mesorhizobium sp. AR10 (Prokaryotes > Bacteria > Alphaproteobacteria > Mesorhizobium)
Genes are placed on KEGG's reference pathway by orthology. The organism may not use every step.
Only part of this genome's gene assignments is listed here.
Class: Metabolism > Energy metabolism

## Reductive citrate cycle (Arnon-Buchanan cycle) (module M00173, partly present)
1) Acetyl-CoA => Pyruvate. Reaction R01196 or R10866.
2) Pyruvate => Phosphoenolpyruvate. ATP + Pyruvate + Orthophosphate <=> AMP + Phosphoenolpyruvate + Diphosphate (R00206, EC 2.7.9.1). Catalysed by pyruvate, orthophosphate dikinase: ppdK (LHFGNBLO_005382).
3) Phosphoenolpyruvate => Oxaloacetate. Reaction R00345.
* Alternative to steps 2-3: Pyruvate => Oxaloacetate. ATP + Pyruvate + HCO3- <=> ADP + Orthophosphate + Oxaloacetate (R00344, EC 6.4.1.1). Catalysed by pyruvate carboxylase: pyc (LHFGNBLO_001415).
4) Oxaloacetate => (S)-Malate. (S)-Malate + NAD+ <=> Oxaloacetate + NADH + H+ (R00342, EC 1.1.1.37). Catalysed by malate dehydrogenase: mdh (LHFGNBLO_001142).
5) (S)-Malate <=> Fumarate. (S)-Malate <=> Fumarate + H2O (R01082, EC 4.2.1.2). Catalysed by fumarate hydratase, class II: fumC (LHFGNBLO_004649).
6) Fumarate <=> Succinate. Quinone + Succinate <=> Hydroquinone + Fumarate (R02164, EC 1.3.5.1). Catalysed by succinate dehydrogenase flavoprotein subunit: sdhA (LHFGNBLO_001172); succinate dehydrogenase cytochrome b subunit: sdhC (LHFGNBLO_001170); succinate dehydrogenase membrane anchor subunit: sdhD (LHFGNBLO_001171).
7) Succinate => Succinyl-CoA. ATP + Succinate + CoA <=> ADP + Orthophosphate + Succinyl-CoA (R00405, EC 6.2.1.5). Catalysed by succinyl-CoA synthetase alpha subunit: sucD (LHFGNBLO_001145); succinyl-CoA synthetase beta subunit: sucC (LHFGNBLO_001143).
8) Succinyl-CoA => 2-Oxoglutarate. Reaction R01197.
9) 2-Oxoglutarate => Isocitrate. Isocitrate + NADP+ <=> 2-Oxoglutarate + CO2 + NADPH + H+ (R00267, EC 1.1.1.42). Catalysed by isocitrate dehydrogenase: LHFGNBLO_004247.
10) Isocitrate => cis-Aconitate. Isocitrate <=> cis-Aconitate + H2O (R01900, EC 4.2.1.3). Catalysed by aconitate hydratase A / 2-methylisocitrate dehydratase: acnA (LHFGNBLO_001121).
11) cis-Aconitate => Citrate. Citrate <=> cis-Aconitate + H2O (R01325, EC 4.2.1.3). Catalysed by aconitate hydratase A / 2-methylisocitrate dehydratase: acnA.
12) Citrate => (3S)-Citryl-CoA. Reaction R01322.
13) (3S)-Citryl-CoA => Oxaloacetate + Acetyl-CoA. Reaction R00354.

## Further reactions
* Acetyl-CoA => Malonyl-CoA. ATP + Acetyl-CoA + HCO3- <=> ADP + Orthophosphate + Malonyl-CoA (R00742, EC 6.4.1.2). Catalysed by acetyl-CoA carboxylase, biotin carboxylase subunit: accC (LHFGNBLO_003759); acetyl-CoA carboxylase carboxyl transferase subunit beta: accD (LHFGNBLO_000818); acetyl-CoA carboxylase biotin carboxyl carrier protein: accB (LHFGNBLO_003760).
* (S)-Methylmalonyl-CoA => (R)-Methylmalonyl-CoA. (R)-Methylmalonyl-CoA <=> (S)-Methylmalonyl-CoA (R02765, EC 5.1.99.1). Catalysed by methylmalonyl-CoA/ethylmalonyl-CoA epimerase: mce (LHFGNBLO_003296).
* (R)-Methylmalonyl-CoA <=> Succinyl-CoA (R00833, EC 5.4.99.2). Catalysed by methylmalonyl-CoA mutase: LHFGNBLO_006536.
* Acetoacetyl-CoA => Acetyl-CoA. 2 Acetyl-CoA <=> CoA + Acetoacetyl-CoA (R00238, EC 2.3.1.9). Catalysed by acetyl-CoA C-acetyltransferase: LHFGNBLO_000236.
* 10-Formyltetrahydrofolate => 5,10-Methenyltetrahydrofolate. 5,10-Methenyltetrahydrofolate + H2O <=> 10-Formyltetrahydrofolate + H+ (R01655, EC 3.5.4.9). Catalysed by methylenetetrahydrofolate dehydrogenase (NADP+) / methenyltetrahydrofolate cyclohydrolase: folD (LHFGNBLO_005912).
* 5,10-Methenyltetrahydrofolate => 5,10-Methylenetetrahydrofolate. 5,10-Methylenetetrahydrofolate + NADP+ <=> 5,10-Methenyltetrahydrofolate + NADPH (R01220, EC 1.5.1.5). Catalysed by methylenetetrahydrofolate dehydrogenase (NADP+) / methenyltetrahydrofolate cyclohydrolase: folD.
* Acetate => Acetyl-CoA. ATP + Acetate + CoA <=> AMP + Diphosphate + Acetyl-CoA (R00235, EC 6.2.1.1). Catalysed by acetyl-CoA synthetase: acs (LHFGNBLO_001301).
